Cardiolipin Biosynthesis CL(15:0/a-17:0/20:0/i-21:0) (SMP0222675)

Organism: Homo sapiens
Category: Metabolite Pathway / Metabolic

Reactions among these elements:
1. Dihydroxyacetone phosphate + NADH => Glycerol 3-phosphate + NAD; catalyst: Glycerol-3-phosphate dehydrogenase [NAD(+)], cytoplasmic (GPD1)
2. CDP-DG(15:0/15:0) + Glycerol 3-phosphate => PGP(15:0/15:0) + Cytidine monophosphate; catalyst: CDP-diacylglycerol--glycerol-3-phosphate 3-phosphatidyltransferase, mitochondrial

Proteins:
Glycerol-3-phosphate dehydrogenase [NAD(+)], cytoplasmic (GPD1, P21695); 1-Acyl-sn-glycerol-3-phosphate acyltransferase epsilon (AGPAT5, Q9NUQ2); Phosphatidate cytidylyltransferase 2 (CDS2, O95674); CDP-diacylglycerol--glycerol-3-phosphate 3-phosphatidyltransferase, mitochondrial (PGS1, Q32NB8); Phosphatidylglycerophosphatase and protein-tyrosine phosphatase 1 (PTPMT1, Q8WUK0); Cardiolipin synthase (CRLS1, Q9UJA2); Glycerol-3-phosphate acyltransferase

Genes in the diagram:
GPAM

Metabolites:
CDP-DG(15:0/15:0); Coenzyme A; Cytidine monophosphate; Cytidine triphosphate; Dihydroxyacetone phosphate; Glycerol 3-phosphate; Hydrogen Ion; LysoPA(15:0/0:0); NAD; NADH; Oleoyl-CoA; PA(15:0/15:0); PG(16:0/16:0); PGP(15:0/15:0); Phosphate; Pyrophosphate; Tetradecanoyl-CoA ; Water

Summary:
Cardiolipin (CL) is an important component of the inner mitochondrial membrane where it constitutes about 20% of the total lipid composition. It is essential for the optimal function of numerous enzymes that are involved in mitochondrial energy metabolism (Wikipedia). Cardiolipin biosynthesis occurs mainly in the mitochondria, but there also exists an alternative synthesis route for CDP-diacylglycerol that takes place in the endoplasmic reticulum. This second route may supplement this pathway. All membrane-localized enzymes are coloured dark green in the image. First, dihydroxyacetone phosphate (or glycerone phosphate) from glycolysis is used by the cytosolic enzyme glycerol-3-phosphate dehydrogenase [NAD(+)] to synthesize sn-glycerol 3-phosphate. Second, the mitochondrial outer membrane enzyme glycerol-3-phosphate acyltransferase esterifies an acyl-group to the sn-1 position of sn-glycerol 3-phosphate to form 1-acyl-sn-glycerol 3-phosphate (lysophosphatidic acid or LPA). Third, the enzyme 1-acyl-sn-glycerol-3-phosphate acyltransferase converts LPA into phosphatidic acid (PA or 1,2-diacyl-sn-glycerol 3-phosphate) by esterifying an acyl-group to the sn-2 position of the glycerol backbone. PA is then transferred to the inner mitochondrial membrane to continue cardiolipin synthesis. Fourth, magnesium-dependent phosphatidate cytidylyltransferase catalyzes the conversion of PA into CDP-diacylglycerol. Fifth, CDP-diacylglycerol--glycerol-3-phosphate 3-phosphatidyltransferase synthesizes phosphatidylglycerophosphate (PGP). Sixth, phosphatidylglycerophosphatase and protein-tyrosine phosphatase dephosphorylates PGP to form phosphatidylglycerol (PG). Last, cardiolipin synthase catalyzes the synthesis of cardiolipin by transferring a phosphatidyl group from a second CDP-diacylglycerol to PG. It requires a divalent metal cation cofactor.

References:
PMID 16678169, PMID 21173190, PMID 22409430, PMID 16460752, PMID 24549054, PMID 7772607, PMID 14702039, PMID 17974005